Amino sugar and nucleotide sugar metabolism in Firmicutes bacterium CAG:102
Subsystem of 1262998.0 (lanl/friendlyNets), a genome-scale metabolic model of Firmicutes bacterium CAG:102. It holds 9 reactions and 8 genes.
The model file names no subsystems; reactions are grouped by the subsystem or pathway that their identifiers have in BiGG, VMH, KEGG or MetaCyc, so a group may be only a fragment of its pathway.

- NADP + UDP-MurNAc <-> UDP-N-acetylglucosamine enolpyruvate + NADPH + H+ in the cytosol. UDP-N-acetylmuramate:NADP+ oxidoreductase (EC 1.1.1.158, 1.3.1.98), encoded by CCX41048.1.
- Chitobiose + H2O -> 2 N-Acetyl-D-glucosamine in the cytosol. chitobiose N-acetylglucosaminohydrolase (EC 3.2.1.52), encoded by CCX40496.1.
- D-Glucosamine1-phosphate + Acetyl-CoA -> N-Acetyl-D-glucosamine1-phosphate + CoA + H+ in the cytosol. Acetyl-CoA:D-glucosamine-1-phosphate N-acetyltransferase (EC 2.3.1.157), encoded by CCX40132.1 and CCX40132.1.
- UTP + N-Acetyl-D-glucosamine1-phosphate -> PPi + UDP-N-acetylglucosamine in the cytosol. UTP:N-acetyl-alpha-D-glucosamine-1-phosphate uridylyltransferase (EC 2.7.7.23), encoded by CCX40132.1 and CCX40132.1.
- H2O + UDP-N-acetylglucosamine -> N-Acetyl-D-mannosamine + UDP in the cytosol. UDP-N-acetyl-D-glucosamine 2-epimerase (EC 3.2.1.183, 5.1.3.14), encoded by CCX39390.1.
- UDP-N-acetylglucosamine <-> UDP-N-acetyl-D-mannosamine in the cytosol. UDP-N-acetyl-D-glucosamine 2-epimerase (EC 5.1.3.14), encoded by CCX39390.1.
- UDP-N-acetylglucosamine + Phosphoenolpyruvate -> Phosphate + UDP-N-acetylglucosamine enolpyruvate in the cytosol. Phosphoenolpyruvate:UDP-N-acetyl-D-glucosamine 1-carboxyvinyl-transferase (EC 2.5.1.7), encoded by CCX39907.1 or CCX39363.1 or CCX40139.1.
- UDP-N-acetylglucosamine -> UDP-N-acetyl-D-galactosamine in the cytosol. UDP-N-acetyl-D-glucosamine 4-epimerase (EC 5.1.3.2, 5.1.3.7), no gene assigned.
- D-Glucosamine1-phosphate <-> D-Glucosamine phosphate in the cytosol. D-Glucosamine 1-phosphate 1,6-phosphomutase (EC 5.4.2.10), encoded by CCX39313.1.